Cardiolipin Biosynthesis CL(10:0/15:0/16:0/18:2(9Z,11Z)) (SMP0177831)

Organism: Homo sapiens
Category: Metabolic

Description:
Cardiolipin (CL) is an important component of the inner mitochondrial membrane where it constitutes about 20% of the total lipid composition. It is essential for the optimal function of numerous enzymes that are involved in mitochondrial energy metabolism (Wikipedia). Cardiolipin biosynthesis occurs mainly in the mitochondria, but there also exists an alternative synthesis route for CDP-diacylglycerol that takes place in the endoplasmic reticulum. This second route may supplement this pathway. All membrane-localized enzymes are coloured dark green in the image. First, dihydroxyacetone phosphate (or glycerone phosphate) from glycolysis is used by the cytosolic enzyme glycerol-3-phosphate dehydrogenase [NAD(+)] to synthesize sn-glycerol 3-phosphate. Second, the mitochondrial outer membrane enzyme glycerol-3-phosphate acyltransferase esterifies an acyl-group to the sn-1 position of sn-glycerol 3-phosphate to form 1-acyl-sn-glycerol 3-phosphate (lysophosphatidic acid or LPA). Third, the enzyme 1-acyl-sn-glycerol-3-phosphate acyltransferase converts LPA into phosphatidic acid (PA or 1,2-diacyl-sn-glycerol 3-phosphate) by esterifying an acyl-group to the sn-2 position of the glycerol backbone. PA is then transferred to the inner mitochondrial membrane to continue cardiolipin synthesis. Fourth, magnesium-dependent phosphatidate cytidylyltransferase catalyzes the conversion of PA into CDP-diacylglycerol. Fifth, CDP-diacylglycerol--glycerol-3-phosphate 3-phosphatidyltransferase synthesizes phosphatidylglycerophosphate (PGP). Sixth, phosphatidylglycerophosphatase and protein-tyrosine phosphatase dephosphorylates PGP to form phosphatidylglycerol (PG). Last, cardiolipin synthase catalyzes the synthesis of cardiolipin by transferring a phosphatidyl group from a second CDP-diacylglycerol to PG. It requires a divalent metal cation cofactor.

Proteins:
Glycerol-3-phosphate dehydrogenase [NAD(+)], cytoplasmic (GPD1, P21695); 1-Acyl-sn-glycerol-3-phosphate acyltransferase epsilon (AGPAT5, Q9NUQ2); Phosphatidate cytidylyltransferase 2 (CDS2, O95674); CDP-diacylglycerol--glycerol-3-phosphate 3-phosphatidyltransferase, mitochondrial (PGS1, Q32NB8); Phosphatidylglycerophosphatase and protein-tyrosine phosphatase 1 (PTPMT1, Q8WUK0); Cardiolipin synthase (CRLS1, Q9UJA2); Glycerol-3-phosphate acyltransferase

Genes in the diagram:
GPAM

Metabolites:
CDP-DG(10:0/15:0); Coenzyme A; Cytidine monophosphate; Cytidine triphosphate; Decanoyl-CoA; Dihydroxyacetone phosphate; Glycerol 3-phosphate; Hydrogen Ion; LysoPA(10:0/0:0); NAD; NADH; PA(10:0/15:0); Pentadecanoyl-CoA; PG(16:0/16:0); PGP(10:0/15:0); Phosphate; Pyrophosphate; Water

Reactions among these elements:
1. Dihydroxyacetone phosphate + NADH => Glycerol 3-phosphate + NAD; enzyme: Glycerol-3-phosphate dehydrogenase [NAD(+)], cytoplasmic (GPD1)
2. Decanoyl-CoA + Glycerol 3-phosphate => Coenzyme A + LysoPA(10:0/0:0); enzyme: Glycerol-3-phosphate acyltransferase (GPAM), glycerol-3-phosphate acyltransferase
3. LysoPA(10:0/0:0) + Pentadecanoyl-CoA => Coenzyme A + PA(10:0/15:0); enzyme: 1-Acyl-sn-glycerol-3-phosphate acyltransferase epsilon

References:
PMID 16678169, PMID 21173190, PMID 22409430, PMID 16460752, PMID 24549054, PMID 7772607, PMID 14702039, PMID 17974005